Fatty acid metabolism - Chamaesiphon minutus
KEGG pathway cmp01212
Organism: Chamaesiphon minutus (Prokaryotes > Bacteria > Cyanobacteriota > Chamaesiphon)
Projected from a reference pathway through KEGG orthologs, so not all of it need apply to this organism.
Class: Pathway map

Fatty acid biosynthesis, elongation (module M00083, complete in this genome):
Step 1: Acetyl-[acyl-carrier protein] + Malonyl-[acyl-carrier protein] => Acetoacetyl-[acp]. Acetyl-[acyl-carrier protein] + Malonyl-[acyl-carrier protein] <=> Acetoacetyl-[acp] + CO2 + Acyl-carrier protein (R04355, EC 2.3.1.179). Catalysed by 3-oxoacyl-[acyl-carrier-protein] synthase II: Cha6605_0003, Cha6605_0827.
Step 2: Acetoacetyl-[acp] => (3R)-3-Hydroxybutanoyl-[acyl-carrier protein]. (3R)-3-Hydroxybutanoyl-[acyl-carrier protein] + NADP+ <=> Acetoacetyl-[acp] + NADPH + H+ (R04533, EC 1.1.1.100). Catalysed by 3-oxoacyl-[acyl-carrier protein] reductase: Cha6605_0542, Cha6605_4572.
Step 3: (3R)-3-Hydroxybutanoyl-[acyl-carrier protein] => But-2-enoyl-[acyl-carrier protein]. (3R)-3-Hydroxybutanoyl-[acyl-carrier protein] <=> But-2-enoyl-[acyl-carrier protein] + H2O (R04428, EC 4.2.1.59). Catalysed by 3-hydroxyacyl-[acyl-carrier-protein] dehydratase: Cha6605_3565.
Step 4: But-2-enoyl-[acyl-carrier protein] => Butyryl-[acp]. Butyryl-[acp] + NAD+ <=> But-2-enoyl-[acyl-carrier protein] + NADH + H+ (R04429, EC 1.3.1.9). Catalysed by enoyl-[acyl-carrier protein] reductase I: Cha6605_0330. Alternatively: Butyryl-[acp] + NADP+ <=> But-2-enoyl-[acyl-carrier protein] + NADPH + H+ (R04430, EC 1.3.1.10). Catalysed by enoyl-[acyl-carrier protein] reductase I: Cha6605_0330.
Step 5: Butyryl-[acp] + Malonyl-[acyl-carrier protein] => 3-Oxohexanoyl-[acp]. Butyryl-[acp] + Malonyl-[acyl-carrier protein] <=> 3-Oxohexanoyl-[acp] + CO2 + Acyl-carrier protein (R04952, EC 2.3.1.179). Catalysed by 3-oxoacyl-[acyl-carrier-protein] synthase II: Cha6605_0003, Cha6605_0827.
Step 6: 3-Oxohexanoyl-[acp] => (3R)-3-Hydroxyhexanoyl-[acyl-carrier protein]. (3R)-3-Hydroxyhexanoyl-[acyl-carrier protein] + NADP+ <=> 3-Oxohexanoyl-[acp] + NADPH + H+ (R04953, EC 1.1.1.100). Catalysed by 3-oxoacyl-[acyl-carrier protein] reductase: Cha6605_0542, Cha6605_4572.
Step 7: (3R)-3-Hydroxyhexanoyl-[acyl-carrier protein] => trans-Hex-2-enoyl-[acp]. (3R)-3-Hydroxyhexanoyl-[acyl-carrier protein] <=> trans-Hex-2-enoyl-[acp] + H2O (R04954, EC 4.2.1.59). Catalysed by 3-hydroxyacyl-[acyl-carrier-protein] dehydratase: Cha6605_3565.
Step 8: trans-Hex-2-enoyl-[acp] => Hexanoyl-[acp]. Hexanoyl-[acp] + NAD+ <=> trans-Hex-2-enoyl-[acp] + NADH + H+ (R04955, EC 1.3.1.9). Catalysed by enoyl-[acyl-carrier protein] reductase I: Cha6605_0330. Alternatively: Hexanoyl-[acp] + NADP+ <=> trans-Hex-2-enoyl-[acp] + NADPH + H+ (R04956, EC 1.3.1.10). Catalysed by enoyl-[acyl-carrier protein] reductase I: Cha6605_0330.
Step 9: Hexanoyl-[acp] + Malonyl-[acyl-carrier protein] => 3-Oxooctanoyl-[acp]. Hexanoyl-[acp] + Malonyl-[acyl-carrier protein] <=> 3-Oxooctanoyl-[acp] + CO2 + Acyl-carrier protein (R04957, EC 2.3.1.179). Catalysed by 3-oxoacyl-[acyl-carrier-protein] synthase II: Cha6605_0003, Cha6605_0827.
Step 10: 3-Oxooctanoyl-[acp] => (3R)-3-Hydroxyoctanoyl-[acyl-carrier protein]. (3R)-3-Hydroxyoctanoyl-[acyl-carrier protein] + NADP+ <=> 3-Oxooctanoyl-[acp] + NADPH + H+ (R04536, EC 1.1.1.100). Catalysed by 3-oxoacyl-[acyl-carrier protein] reductase: Cha6605_0542, Cha6605_4572.
Step 11: (3R)-3-Hydroxyoctanoyl-[acyl-carrier protein] => trans-Oct-2-enoyl-[acp]. (3R)-3-Hydroxyoctanoyl-[acyl-carrier protein] <=> trans-Oct-2-enoyl-[acp] + H2O (R04537, EC 4.2.1.59). Catalysed by 3-hydroxyacyl-[acyl-carrier-protein] dehydratase: Cha6605_3565.
Step 12: trans-Oct-2-enoyl-[acp] => Octanoyl-[acp]. Octanoyl-[acp] + NAD+ <=> trans-Oct-2-enoyl-[acp] + NADH + H+ (R04958, EC 1.3.1.9). Catalysed by enoyl-[acyl-carrier protein] reductase I: Cha6605_0330. Alternatively: Octanoyl-[acp] + NADP+ <=> trans-Oct-2-enoyl-[acp] + NADPH + H+ (R04959, EC 1.3.1.10). Catalysed by enoyl-[acyl-carrier protein] reductase I: Cha6605_0330.
Step 13: Octanoyl-[acp] + Malonyl-[acyl-carrier protein] => 3-Oxodecanoyl-[acp]. Octanoyl-[acp] + Malonyl-[acyl-carrier protein] <=> 3-Oxodecanoyl-[acp] + CO2 + Acyl-carrier protein (R04960, EC 2.3.1.179). Catalysed by 3-oxoacyl-[acyl-carrier-protein] synthase II: Cha6605_0003, Cha6605_0827.
Step 14: 3-Oxodecanoyl-[acp] => (3R)-3-Hydroxydecanoyl-[acyl-carrier protein]. (3R)-3-Hydroxydecanoyl-[acyl-carrier protein] + NADP+ <=> 3-Oxodecanoyl-[acp] + NADPH (R04534, EC 1.1.1.100). Catalysed by 3-oxoacyl-[acyl-carrier protein] reductase: Cha6605_0542, Cha6605_4572.
Step 15: (3R)-3-Hydroxydecanoyl-[acyl-carrier protein] => trans-Dec-2-enoyl-[acp]. (3R)-3-Hydroxydecanoyl-[acyl-carrier protein] <=> trans-Dec-2-enoyl-[acp] + H2O (R04535, EC 4.2.1.59). Catalysed by 3-hydroxyacyl-[acyl-carrier-protein] dehydratase: Cha6605_3565.
Step 16: trans-Dec-2-enoyl-[acp] => Decanoyl-[acp]. Decanoyl-[acp] + NAD+ <=> trans-Dec-2-enoyl-[acp] + NADH + H+ (R04961, EC 1.3.1.9). Catalysed by enoyl-[acyl-carrier protein] reductase I: Cha6605_0330. Alternatively: Decanoyl-[acp] + NADP+ <=> trans-Dec-2-enoyl-[acp] + NADPH + H+ (R04962, EC 1.3.1.10). Catalysed by enoyl-[acyl-carrier protein] reductase I: Cha6605_0330.
Step 17: Decanoyl-[acp] + Malonyl-[acyl-carrier protein] => 3-Oxododecanoyl-[acp]. Decanoyl-[acp] + Malonyl-[acyl-carrier protein] <=> 3-Oxododecanoyl-[acp] + CO2 + Acyl-carrier protein (R04963, EC 2.3.1.179). Catalysed by 3-oxoacyl-[acyl-carrier-protein] synthase II: Cha6605_0003, Cha6605_0827.
Step 18: 3-Oxododecanoyl-[acp] => (3R)-3-Hydroxydodecanoyl-[acyl-carrier protein]. (3R)-3-Hydroxydodecanoyl-[acyl-carrier protein] + NADP+ <=> 3-Oxododecanoyl-[acp] + NADPH + H+ (R04964, EC 1.1.1.100). Catalysed by 3-oxoacyl-[acyl-carrier protein] reductase: Cha6605_0542, Cha6605_4572.
Step 19: (3R)-3-Hydroxydodecanoyl-[acyl-carrier protein] => trans-Dodec-2-enoyl-[acp]. (3R)-3-Hydroxydodecanoyl-[acyl-carrier protein] <=> trans-Dodec-2-enoyl-[acp] + H2O (R04965, EC 4.2.1.59). Catalysed by 3-hydroxyacyl-[acyl-carrier-protein] dehydratase: Cha6605_3565.
Step 20: trans-Dodec-2-enoyl-[acp] => Dodecanoyl-[acyl-carrier protein]. Dodecanoyl-[acyl-carrier protein] + NAD+ <=> trans-Dodec-2-enoyl-[acp] + NADH + H+ (R04724, EC 1.3.1.9). Catalysed by enoyl-[acyl-carrier protein] reductase I: Cha6605_0330. Alternatively: Dodecanoyl-[acyl-carrier protein] + NADP+ <=> trans-Dodec-2-enoyl-[acp] + NADPH + H+ (R04725, EC 1.3.1.10). Catalysed by enoyl-[acyl-carrier protein] reductase I: Cha6605_0330.
Step 21: Dodecanoyl-[acyl-carrier protein] + Malonyl-[acyl-carrier protein] => 3-Oxotetradecanoyl-[acp]. Dodecanoyl-[acyl-carrier protein] + Malonyl-[acyl-carrier protein] <=> 3-Oxotetradecanoyl-[acp] + CO2 + Acyl-carrier protein (R04726, EC 2.3.1.179). Catalysed by 3-oxoacyl-[acyl-carrier-protein] synthase II: Cha6605_0003, Cha6605_0827.
Step 22: 3-Oxotetradecanoyl-[acp] => (3R)-3-Hydroxytetradecanoyl-[acyl-carrier protein]. (3R)-3-Hydroxytetradecanoyl-[acyl-carrier protein] + NADP+ <=> 3-Oxotetradecanoyl-[acp] + NADPH + H+ (R04566, EC 1.1.1.100). Catalysed by 3-oxoacyl-[acyl-carrier protein] reductase: Cha6605_0542, Cha6605_4572.
Step 23: (3R)-3-Hydroxytetradecanoyl-[acyl-carrier protein] => trans-Tetradec-2-enoyl-[acp]. (3R)-3-Hydroxytetradecanoyl-[acyl-carrier protein] <=> trans-Tetradec-2-enoyl-[acp] + H2O (R04568, EC 4.2.1.59). Catalysed by 3-hydroxyacyl-[acyl-carrier-protein] dehydratase: Cha6605_3565.
Step 24: trans-Tetradec-2-enoyl-[acp] => Tetradecanoyl-[acp]. Tetradecanoyl-[acp] + NAD+ <=> trans-Tetradec-2-enoyl-[acp] + NADH + H+ (R04966, EC 1.3.1.9). Catalysed by enoyl-[acyl-carrier protein] reductase I: Cha6605_0330. Alternatively: Tetradecanoyl-[acp] + NADP+ <=> trans-Tetradec-2-enoyl-[acp] + NADPH + H+ (R04967, EC 1.3.1.10). Catalysed by enoyl-[acyl-carrier protein] reductase I: Cha6605_0330.
Step 25: Tetradecanoyl-[acp] + Malonyl-[acyl-carrier protein] => 3-Oxohexadecanoyl-[acp]. Tetradecanoyl-[acp] + Malonyl-[acyl-carrier protein] <=> 3-Oxohexadecanoyl-[acp] + CO2 + Acyl-carrier protein (R04968, EC 2.3.1.179). Catalysed by 3-oxoacyl-[acyl-carrier-protein] synthase II: Cha6605_0003, Cha6605_0827.
Step 26: 3-Oxohexadecanoyl-[acp] => (3R)-3-Hydroxypalmitoyl-[acyl-carrier protein]. (3R)-3-Hydroxypalmitoyl-[acyl-carrier protein] + NADP+ <=> 3-Oxohexadecanoyl-[acp] + NADPH + H+ (R04543, EC 1.1.1.100). Catalysed by 3-oxoacyl-[acyl-carrier protein] reductase: Cha6605_0542, Cha6605_4572.
Step 27: (3R)-3-Hydroxypalmitoyl-[acyl-carrier protein] => trans-Hexadec-2-enoyl-[acp]. (3R)-3-Hydroxypalmitoyl-[acyl-carrier protein] <=> trans-Hexadec-2-enoyl-[acp] + H2O (R04544, EC 4.2.1.59). Catalysed by 3-hydroxyacyl-[acyl-carrier-protein] dehydratase: Cha6605_3565.
Step 28: trans-Hexadec-2-enoyl-[acp] => Hexadecanoyl-[acp]. Hexadecanoyl-[acp] + NAD+ <=> trans-Hexadec-2-enoyl-[acp] + NADH + H+ (R04969, EC 1.3.1.9). Catalysed by enoyl-[acyl-carrier protein] reductase I: Cha6605_0330. Alternatively: Hexadecanoyl-[acp] + NADP+ <=> trans-Hexadec-2-enoyl-[acp] + NADPH + H+ (R04970, EC 1.3.1.10). Catalysed by enoyl-[acyl-carrier protein] reductase I: Cha6605_0330.

Fatty acid biosynthesis, initiation (module M00082, complete in this genome):
Step 1: Acetyl-CoA => Malonyl-CoA. ATP + Acetyl-CoA + HCO3- <=> ADP + Orthophosphate + Malonyl-CoA (R00742, EC 6.4.1.2). Catalysed by acetyl-CoA carboxylase, biotin carboxylase subunit: Cha6605_5377; acetyl-CoA carboxylase carboxyl transferase subunit alpha: Cha6605_5416; acetyl-CoA carboxylase carboxyl transferase subunit beta: Cha6605_3716; acetyl-CoA carboxylase biotin carboxyl carrier protein: Cha6605_4394.
Step 2: Malonyl-CoA => Malonyl-[acyl-carrier protein]. Malonyl-CoA + Acyl-carrier protein <=> CoA + Malonyl-[acyl-carrier protein] (R01626, EC 2.3.1.39). Catalysed by [acyl-carrier-protein] S-malonyltransferase: Cha6605_4957.
Step 3: From the substrate of step 1: Acetyl-CoA => Acetyl-[acyl-carrier protein]. Reaction R01624. No gene is listed for this step.
Step 4: Acetyl-[acyl-carrier protein] + Malonyl-[acyl-carrier protein] => Acetoacetyl-[acp]. Reaction R04355 (Cha6605_0003, Cha6605_0827), as in step 1 of module M00083.
* Alternative to steps 3-4: Acetyl-CoA + Malonyl-[acyl-carrier protein] => Acetoacetyl-[acp]. Acetyl-CoA + Malonyl-[acyl-carrier protein] <=> Acetoacetyl-[acp] + CoA + CO2 (R10707, EC 2.3.1.180). Catalysed by 3-oxoacyl-[acyl-carrier-protein] synthase III: Cha6605_0069, Cha6605_2627, Cha6605_4958.

Further reactions:
* Hexadecanoic acid => Palmitoyl-CoA. ATP + Hexadecanoic acid + CoA <=> AMP + Palmitoyl-CoA + Diphosphate (R01280, EC 6.2.1.3). Catalysed by long-chain-fatty-acid---CoA ligase: Cha6605_3072.
* Hexadecanoyl-[acp] => 3-Oxostearoyl-[acp]. Hexadecanoyl-[acp] + Malonyl-[acyl-carrier protein] <=> 3-Oxostearoyl-[acp] + Acyl-carrier protein + CO2 (R07762, EC 2.3.1.179). Catalysed by 3-oxoacyl-[acyl-carrier-protein] synthase II: Cha6605_0003, Cha6605_0827.
* 3-Oxostearoyl-[acp] => (3R)-3-Hydroxyoctadecanoyl-[acyl-carrier protein]. 3-Oxostearoyl-[acp] + NADPH + H+ <=> (3R)-3-Hydroxyoctadecanoyl-[acyl-carrier protein] + NADP+ (R07763, EC 1.1.1.100). Catalysed by 3-oxoacyl-[acyl-carrier protein] reductase: Cha6605_0542, Cha6605_4572.
* (3R)-3-Hydroxyoctadecanoyl-[acyl-carrier protein] => (2E)-Octadecenoyl-[acp]. (3R)-3-Hydroxyoctadecanoyl-[acyl-carrier protein] <=> (2E)-Octadecenoyl-[acp] + H2O (R07764, EC 2.3.1.-, 4.2.1.-). Catalysed by 3-hydroxyacyl-[acyl-carrier-protein] dehydratase: Cha6605_3565.
* (2E)-Octadecenoyl-[acp] => Octadecanoyl-[acyl-carrier protein]. (2E)-Octadecenoyl-[acp] + NADH + H+ <=> Octadecanoyl-[acyl-carrier protein] + NAD+ (R07765, EC 1.3.1.9). Catalysed by enoyl-[acyl-carrier protein] reductase I: Cha6605_0330.
* Malonate => Malonyl-CoA. ATP + Malonate + CoA <=> AMP + Diphosphate + Malonyl-CoA (R12300, EC 6.2.1.76, 6.2.1.-). Catalysed by malonyl-CoA/methylmalonyl-CoA synthetase: Cha6605_1276.

Modules complete in this genome:
* beta-Oxidation, acyl-CoA synthesis (M00086)
* Fatty acid biosynthesis, initiation (M00082)
* Fatty acid biosynthesis, elongation (M00083)
